Cysteine Metabolism in Oryza sativa Japonica Group
Subsystem of No description (dengxiao01/model_contorl), a genome-scale metabolic model of Oryza sativa Japonica Group. It holds 4 reactions and 7 genes.
The model file names no subsystems; reactions are grouped by the subsystem or pathway that their identifiers have in BiGG, VMH, KEGG or MetaCyc, so a group may be only a fragment of its pathway.

1. mnxr190736, EC 3.1.3.7, 3.1.3.97
   adenosine 3',5'-bisphosphate + H2O <-> AMP + phosphate  (generic compartment 1)
   Genes: Os12g0183300;LOC_Os12g08280

2. mnxr96992, EC 4.4.1.15
   hydrogen sulfide + H(+) + pyruvate + NH4(+) <-> D-cysteine + H2O  (generic compartment 1)
   Genes: Os02g0773300;LOC_Os02g53330;OJ1611_C08.26;OsJ_08555 or Os01g0695600;LOC_Os01g50060;OsJ_03112;P0431H09.32

3. mnxr96994, EC 4.1.99.1, 4.4.1.1, 4.4.1.11, 4.4.1.13, 4.4.1.28, 4.4.1.3, 4.4.1.8
   hydrogen sulfide + H(+) + pyruvate + NH4(+) <-> L-cysteine + H2O  (generic compartment 1)
   Genes: Os01g0290100;LOC_Os01g18640;P0469E05.28 or Os01g0290600;LOC_Os01g18660;P0469E05.32;P0706B05.1

4. mnxr97007, EC 2.5.1.47, 2.5.1.65
   hydrogen sulfide + O-acetyl-L-serine <-> acetate + L-cysteine  (generic compartment 1)
   Genes: RCS1;Os12g0625000;LOC_Os12g42980 or RCS3;Os03g0747800;LOC_Os03g53650;OJ1124_H03.2;OSJNBa0069E14.1

Genes: Os12g0183300;LOC_Os12g08280, Os02g0773300;LOC_Os02g53330;OJ1611_C08.26;OsJ_08555, Os01g0695600;LOC_Os01g50060;OsJ_03112;P0431H09.32, Os01g0290100;LOC_Os01g18640;P0469E05.28, Os01g0290600;LOC_Os01g18660;P0469E05.32;P0706B05.1, RCS1;Os12g0625000;LOC_Os12g42980, RCS3;Os03g0747800;LOC_Os03g53650;OJ1124_H03.2;OSJNBa0069E14.1